One subsystem of Path2Models BMID000000142488, a genome-scale metabolic model of Thioalkalivibrio nitratireducens (strain DSM 14787 / UNIQEM 213 / ALEN2): 32 reactions and 24 genes.
The model assigns no subsystems; reactions are grouped by the KEGG pathway of their KEGG reaction, so a group may be only a fragment of its pathway. Arrows are two-way because the pipeline did not curate directions.

reaction | equation | compartment | EC | gene rule | PMID
protoheme IX farnesyltransferase | H2O + heme b + Farnesyl diphosphate ⇌ diphosphate(3-) + ferroheme o | intracellular | 2.5.1.- | TVNIR_3018 | -
R07412 | ferroheme o ⇌ heme a | intracellular | - | TVNIR_3019 | -
L-glutamate:tRNA(Glu) ligase (AMP-forming) | ATP + L-glutamate + tRNA(Glu) ⇌ diphosphate(3-) + AMP + L-glutamyl-tRNA(Glu) | intracellular | 6.1.1.17, 6.1.1.24 | TVNIR_1359 | -
L-glutamate-semialdehyde: NADP+ oxidoreductase(L-glutamyl-tRNA(Glu)-forming) | H(+) + NADPH + L-glutamyl-tRNA(Glu) ⇌ (S)-4-amino-5-oxopentanoic acid zwitterion + NADP(+) + tRNA(Glu) | intracellular | 1.2.1.70 | TVNIR_2677 | -
(S)-4-Amino-5-oxopentanoate 4,5-aminomutase | 5-aminolevulinate ⇌ (S)-4-amino-5-oxopentanoic acid zwitterion | intracellular | 5.4.3.8 | TVNIR_3454 | -
R05222 | H(+) + GTP + adenosylcobinamide phosphate(1-) ⇌ diphosphate(3-) + adenosylcobinamide-GDP | intracellular | 2.7.7.62 | TVNIR_3488 | -
R05223 | H(+) + GMP(3-) + adenosylcobalamin ⇌ adenosylcobinamide-GDP + alpha-ribazole | intracellular | 2.7.8.26 | TVNIR_3485 | -
R04594 | alpha-ribazole + phosphate ⇌ alpha-ribazole 5'-phosphate(2-) + H2O | intracellular | 3.1.3.73 | TVNIR_3486 | -
Nicotinate-nucleotide:dimethylbenzimidazole phospho-D-ribosyltransferase | H(+) + alpha-ribazole 5'-phosphate(2-) + nicotinate ⇌ 5,6-dimethylbenzimidazole + nicotinate beta-D-ribonucleotide | intracellular | 2.4.2.21 | TVNIR_3487 | -
protoheme ferro-lyase (protoporphyrin-forming) | 2 H(+) + heme b ⇌ Fe(2+) + Protoporphyrin | intracellular | 4.99.1.1 | TVNIR_3548 | -
S-Adenosyl-L-methionine:uroporphyrin-III C-methyltransferase | H(+) + 2 H(+) + siroheme ⇌ Fe(2+) + sirohydrochlorin | intracellular | 4.99.1.4 | TVNIR_2716 | -
S-Adenosyl-L-methionine:uroporphyrin-III C-methyltransferase | H(+) + NADH(2-) + sirohydrochlorin ⇌ NAD(+) + dihydrosirohydrochlorin | intracellular | 1.3.1.76, 2.1.1.107 | TVNIR_2716 | -
S-adenosyl-L-methionine:uroporphyrin-III C-methyltransferase | H(+) + 2 S-adenosyl-L-homocysteine + dihydrosirohydrochlorin ⇌ 2 S-adenosyl-L-methionine + uroporphyrinogen III(8-) | intracellular | 2.1.1.107 | TVNIR_2716 | -
coproporphyrinogen-III:S-adenosyl-L-methionine oxidoreductase(decarboxylating) | 2 CO(2) + 2 5'-deoxyadenosine + protoporphyrinogen(2-) + 2 L-methionine zwitterion ⇌ 2 S-adenosyl-L-methionine + coproporphyrinogen III(4-) | intracellular | 1.3.99.22 | TVNIR_2183 or TVNIR_3602 or TVNIR_0410 | -
Coproporphyrinogen:oxygen oxidoreductase(decarboxylating) | 2 H(+) + dioxygen + coproporphyrinogen III(4-) ⇌ 2 CO(2) + 2 H2O + protoporphyrinogen(2-) | intracellular | 1.3.3.3 | TVNIR_0410 or TVNIR_2183 or TVNIR_3602 | -
Uroporphyrinogen-III carboxy-lyase | 4 H(+) + uroporphyrinogen III(8-) ⇌ 4 CO(2) + coproporphyrinogen III(4-) | intracellular | 4.1.1.37 | TVNIR_3476 | -
Uroporphyrinogen I carboxy-lyase | 4 H(+) + uroporphyrinogen I ⇌ 4 CO(2) + coproporphyrinogen I | intracellular | 4.1.1.37 | TVNIR_3476 | -
protoporphyrinogen-IX:oxygen oxidoreductase | 3 hydrogen peroxide + Protoporphyrin ⇌ protoporphyrinogen(2-) + 3 dioxygen | intracellular | 1.3.3.4 | TVNIR_0100 | -
protoporphyrinogen IX:menaquinone oxidoreductase | Protoporphyrin + 3 Menaquinol ⇌ protoporphyrinogen(2-) + 3 Menaquinone | intracellular | 1.3.5.3 | TVNIR_0100 | -
Hydroxymethylbilane hydro-lyase(cyclizing) | H2O + uroporphyrinogen III(8-) ⇌ preuroporphyrinogen(8-) | intracellular | 4.2.1.75 | TVNIR_3828 | -
porphobilinogen:(4-[2-carboxyethyl]-3-[carboxymethyl]pyrrol-2-yl)methyltransferase (hydrolysing) | H2O + 4 porphobilinogen(1-) ⇌ 4 NH4(+) + preuroporphyrinogen(8-) | intracellular | 2.5.1.61, 4.2.1.24, 4.3.1.8 | TVNIR_3829 | -
5-aminolevulinate hydro-lyase (adding 5-aminolevulinate and cyclizing; porphobilinogen-forming) | H(+) + 2 H2O + porphobilinogen(1-) ⇌ 2 5-aminolevulinate | intracellular | 4.2.1.24 | TVNIR_0409 | -
ATP:cob(I)yrinic acid-a,c-diamide Cobeta-adenosyltransferase | H(+) + ATP + Cob(I)yrinate a,c diamide ⇌ adenosylcob(III)yrinate a,c-diamide + triphosphate(4-) | intracellular | 2.5.1.17 | TVNIR_3492 | -
R05225 | 4 H(+) + 4 ADP + adenosylcobyrate + 4 L-glutamate + 4 phosphate ⇌ adenosylcob(III)yrinate a,c-diamide + 4 H2O + 4 ATP + 4 L-glutamine zwitterion | intracellular | 6.3.5.10 | TVNIR_3489 | -
R05224 | 2 H2O + 2 ATP + 2 L-glutamine zwitterion + hydrogenobyrinate ⇌ 2 H(+) + 2 ADP + 2 L-glutamate + 2 phosphate + hydrogenobyrinate a,c-diamide | intracellular | 6.3.5.9 | TVNIR_0848 | -
cobyrinate:L-glutamine amido-ligase (ADP-forming) | 2 H(+) + 2 ADP + 2 L-glutamate + 2 phosphate + cob(II)yrinic acid a,c diamide(4-) ⇌ cob(II)yrinate(6-) + 2 H2O + 2 ATP + 2 L-glutamine zwitterion | intracellular | 6.3.5.11 | TVNIR_0848 | -
ATP:cobinamide Cobeta-adenosyltransferase | H(+) + cob(I)inamide + ATP ⇌ triphosphate(4-) + adenosylcobinamide | intracellular | 2.5.1.17 | TVNIR_3492 | -
R05221 | H(+) + ADP + adenosylcobinamide phosphate(1-) ⇌ ATP + adenosylcobinamide | intracellular | 2.7.1.156 | TVNIR_3488 | -
R06558 | H(+) + GTP + adenosylcobinamide ⇌ H(+) + GDP(2-) + adenosylcobinamide phosphate(1-) | intracellular | 2.7.1.156 | TVNIR_3488 | -
adenosylcobyric acid:(R)-1-aminopropan-2-yl phosphate ligase | H(+) + ADP + adenosylcobinamide phosphate(1-) + phosphate ⇌ (R)-1-ammoniopropan-2-yl phosphate(1-) + ATP + adenosylcobyrate | intracellular | 6.3.1.10 | TVNIR_3490 or TVNIR_3491 | -
adenosylcobyric acid:(R)-1-aminopropan-2-ol ligase (ADP-forming) | H(+) + adenosylcobinamide + ADP + phosphate ⇌ (2R)-2-hydroxypropylammonium + ATP + adenosylcobyrate | intracellular | 6.3.1.10 | TVNIR_3490 or TVNIR_3491 | -
adenosylcobinamide amidohydrolase | H2O + adenosylcobinamide ⇌ (2R)-2-hydroxypropylammonium + adenosylcobyrate | intracellular | 3.5.1.90 | TVNIR_3490 or TVNIR_3491 | -

Subsystem: Porphyrin and chlorophyll metabolism